EMBL GEMs Mobiluncus mulieris ATCC 35243: Transport, Inner Membrane
Organism: Mobiluncus mulieris ATCC 35243
72 reactions and 35 genes.
The model file names no subsystems; reactions are grouped by the subsystem or pathway that their identifiers have in BiGG, VMH, KEGG or MetaCyc, so a group may be only a fragment of its pathway.

reaction | equation | compartment | EC | gene rule | PMID
1,2 diacylglycerol transport via flipping (periplasm to cytoplasm, n-C18:1) | 1,2-Diacyl-sn-glycerol (dioctadec-11-enoyl, n-C18:1) [periplasm] → 1,2-Diacyl-sn-glycerol (dioctadec-11-enoyl, n-C18:1) [cytosol] | several | - | - | -
2-Acyl-sn-glycero-3-phosphoethanolamine (n-C12:0) transporter via facilitated diffusion (periplasm) | 2-Acyl-sn-glycero-3-phosphoethanolamine (n-C12:0) [periplasm] → 2-Acyl-sn-glycero-3-phosphoethanolamine (n-C12:0) [cytosol] | several | - | - | -
2-Acyl-sn-glycero-3-phosphoethanolamine (n-C14:0) transporter via facilitated diffusion (periplasm) | 2-Acyl-sn-glycero-3-phosphoethanolamine (n-C14:0) [periplasm] → 2-Acyl-sn-glycero-3-phosphoethanolamine (n-C14:0) [cytosol] | several | - | - | -
2-Acyl-sn-glycero-3-phosphoethanolamine (n-C14:1) transporter via facilitated diffusion (periplasm) | 2-Acyl-sn-glycero-3-phosphoethanolamine (n-C14:1) [periplasm] → 2-Acyl-sn-glycero-3-phosphoethanolamine (n-C14:1) [cytosol] | several | - | - | -
2-Acyl-sn-glycero-3-phosphoethanolamine (n-C16:0) transporter via facilitated diffusion (periplasm) | 2-Acyl-sn-glycero-3-phosphoethanolamine (n-C16:0) [periplasm] → 2-Acyl-sn-glycero-3-phosphoethanolamine (n-C16:0) [cytosol] | several | - | - | -
2-Acyl-sn-glycero-3-phosphoethanolamine (n-C16:1) transporter via facilitated diffusion (periplasm) | 2-Acyl-sn-glycero-3-phosphoethanolamine (n-C16:1) [periplasm] → 2-Acyl-sn-glycero-3-phosphoethanolamine (n-C16:1) [cytosol] | several | - | - | -
2-Acyl-sn-glycero-3-phosphoethanolamine (n-C18:0) transporter via facilitated diffusion (periplasm) | 2-Acyl-sn-glycero-3-phosphoethanolamine (n-C18:0) [periplasm] → 2-Acyl-sn-glycero-3-phosphoethanolamine (n-C18:0) [cytosol] | several | - | - | -
2-Acyl-sn-glycero-3-phosphoethanolamine (n-C18:1) transporter via facilitated diffusion (periplasm) | 2-Acyl-sn-glycero-3-phosphoethanolamine (n-C18:1) [periplasm] → 2-Acyl-sn-glycero-3-phosphoethanolamine (n-C18:1) [cytosol] | several | - | - | -
2-Acyl-sn-glycero-3-phosphoglycerol (n-C12:0) transporter via facilitated diffusion (periplasm) | 2-Acyl-sn-glycero-3-phosphoglycerol (n-C12:0) [periplasm] → 2-Acyl-sn-glycero-3-phosphoglycerol (n-C12:0) [cytosol] | several | - | - | -
2-Acyl-sn-glycero-3-phosphoglycerol (n-C14:1) transporter via facilitated diffusion (periplasm) | 2-Acyl-sn-glycero-3-phosphoglycerol (n-C14:1) [periplasm] → 2-Acyl-sn-glycero-3-phosphoglycerol (n-C14:1) [cytosol] | several | - | - | -
2-Acyl-sn-glycero-3-phosphoglycerol (n-C16:1) transporter via facilitated diffusion (periplasm) | 2-Acyl-sn-glycero-3-phosphoglycerol (n-C16:1) [periplasm] → 2-Acyl-sn-glycero-3-phosphoglycerol (n-C16:1) [cytosol] | several | - | - | -
2-Acyl-sn-glycero-3-phosphoglycerol (n-C18:0) transporter via facilitated diffusion (periplasm) | 2-Acyl-sn-glycero-3-phosphoglycerol (n-C18:0) [periplasm] → 2-Acyl-sn-glycero-3-phosphoglycerol (n-C18:0) [cytosol] | several | - | - | -
4 hydroxyphenylacetate transport in via proton symport periplasm | H+ [periplasm] + 4-Hydroxyphenylacetate [periplasm] → H+ [cytosol] + 4-Hydroxyphenylacetate [cytosol] | several | - | F4555_RS01465 | -
L-alanine transport in via proton symport (periplasm) | L-Alanine [periplasm] + H+ [periplasm] → L-Alanine [cytosol] + H+ [cytosol] | several | - | F4555_RS09710 | -
L-alanine transport in via sodium symport (periplasm) | L-Alanine [periplasm] + Sodium [periplasm] → L-Alanine [cytosol] + Sodium [cytosol] | several | - | WP_004013033.1 | -
Beta-alanine transport in via proton symport (periplasm) | Beta-Alanine [periplasm] + H+ [periplasm] → Beta-Alanine [cytosol] + H+ [cytosol] | several | - | F4555_RS09710 | -
D-alanine transport in via proton symport (periplasm) | D-Alanine [periplasm] + H+ [periplasm] → D-Alanine [cytosol] + H+ [cytosol] | several | - | F4555_RS09710 | -
D-lactate transport via proton symport (periplasm) | H+ [periplasm] + D-Lactate [periplasm] ⇌ H+ [cytosol] + D-Lactate [cytosol] | several | - | WP_004011857.1 | -
D-serine transport in via proton symport (periplasm) | H+ [periplasm] + D-Serine [periplasm] → H+ [cytosol] + D-Serine [cytosol] | several | - | F4555_RS09710 | -
Ethanol reversible transport via diffusion (periplasm) | Ethanol [periplasm] ⇌ Ethanol [cytosol] | several | - | none (spontaneous) | -
Iron (II) transport via ABC system (GTP) (periplasm) | GTP [cytosol] + H2O [cytosol] + Fe2+ [periplasm] → Fe2+ [cytosol] + GDP [cytosol] + H+ [cytosol] + Phosphate [cytosol] | several | - | WP_004012194.1 | -
Iron (III) transport via ABC system (GTP) (periplasm) | GTP [cytosol] + H2O [cytosol] + Fe3+ [periplasm] → Fe3+ [cytosol] + GDP [cytosol] + H+ [cytosol] + Phosphate [cytosol] | several | - | WP_004012194.1 | -
D-glucose transport via ABC system (periplasm) | ATP [cytosol] + H2O [cytosol] + D-Glucose [periplasm] → ADP [cytosol] + D-Glucose [cytosol] + H+ [cytosol] + Phosphate [cytosol] | several | 3.6.3.17 | WP_004011646.1 and WP_004013002.1 and F4555_RS01415 and F4555_RS01410 | -
D-glucose transport in via proton symport (periplasm) | D-Glucose [periplasm] + H+ [periplasm] → D-Glucose [cytosol] + H+ [cytosol] | several | - | WP_004013809.1 | -
Glycerol-3-phosphate : phosphate antiporter (periplasm) | Phosphate [cytosol] + Glycerol 3-phosphate [periplasm] → Glycerol 3-phosphate [cytosol] + Phosphate [periplasm] | several | - | WP_004011894.1 | -
Glycolate transport via proton symport, reversible (periplasm) | Glycolate [periplasm] + H+ [periplasm] ⇌ Glycolate [cytosol] + H+ [cytosol] | several | - | WP_004011857.1 | -
Glycerol transport via channel (periplasm) | Glycerol [cytosol] ⇌ Glycerol [periplasm] | several | - | none (spontaneous) | -
Glycine transport in via proton symport (periplasm) | Glycine [periplasm] + H+ [periplasm] → Glycine [cytosol] + H+ [cytosol] | several | - | F4555_RS09710 | -
Glycine transport in via sodium symport (periplasm) | Glycine [periplasm] + Sodium [periplasm] → Glycine [cytosol] + Sodium [cytosol] | several | - | WP_004013033.1 | -
H2O transport via diffusion (periplasm) | H2O [periplasm] ⇌ H2O [cytosol] | several | - | none (spontaneous) | -
Hexanoate transport via proton symport, reversible (periplasm) | H+ [periplasm] + Hexanoate (n-C6:0) [periplasm] ⇌ H+ [cytosol] + Hexanoate (n-C6:0) [cytosol] | several | - | - | -
L-histidine reversible transport via proton symport (periplasm) | H+ [periplasm] + L-Histidine [periplasm] ⇌ H+ [cytosol] + L-Histidine [cytosol] | several | - | F4555_RS09710 | -
L-isoleucine reversible transport via proton symport (periplasm) | H+ [periplasm] + L-Isoleucine [periplasm] ⇌ H+ [cytosol] + L-Isoleucine [cytosol] | several | - | WP_004011650.1 | -
L-leucine reversible transport via proton symport (periplasm) | H+ [periplasm] + L-Leucine [periplasm] ⇌ H+ [cytosol] + L-Leucine [cytosol] | several | - | WP_004011650.1 | -
L-lactate reversible transport via proton symport (periplasm) | H+ [periplasm] + L-Lactate [periplasm] ⇌ H+ [cytosol] + L-Lactate [cytosol] | several | - | WP_004011857.1 | -
L-lysine transport in via proton symport (periplasm) | H+ [periplasm] + L-Lysine [periplasm] → H+ [cytosol] + L-Lysine [cytosol] | several | - | WP_004015093.1 | -
Manganese (Mn+2) transport in via proton symport (periplasm) | H+ [periplasm] + Mn2+ [periplasm] → H+ [cytosol] + Mn2+ [cytosol] | several | - | F4555_RS05995 or (WP_004011749.1 and WP_004011751.1 and WP_004013879.1) | -
NMN transport via NMN glycohydrolase (periplasm) | H2O [cytosol] + NMN [periplasm] → H+ [cytosol] + Nicotinamide [cytosol] + Alpha-D-Ribose 5-phosphate [cytosol] | several | 3.2.2.14 | - | -
Phosphatidate transport via ABC system (n-C16:0, periplasm) | ATP [cytosol] + H2O [cytosol] + 1,2-dihexadecanoyl-sn-glycerol 3-phosphate [cytosol] → ADP [cytosol] + H+ [cytosol] + Phosphate [cytosol] + 1,2-dihexadecanoyl-sn-glycerol 3-phosphate [periplasm] | several | - | WP_004012074.1 or WP_004012104.1 | -
Phosphatidylethanolamine transport via ABC system (n-C12:0, periplasm) | ATP [cytosol] + H2O [cytosol] + Phosphatidylethanolamine (didodecanoyl, n-C12:0) [cytosol] → ADP [cytosol] + H+ [cytosol] + Phosphate [cytosol] + Phosphatidylethanolamine (didodecanoyl, n-C12:0) [periplasm] | several | - | WP_004012074.1 or WP_004012104.1 or WP_004012560.1 | -
Phosphatidylethanolamine transport via ABC system (n-C14:0, periplasm) | ATP [cytosol] + H2O [cytosol] + Phosphatidylethanolamine (ditetradecanoyl, n-C14:0) [cytosol] → ADP [cytosol] + H+ [cytosol] + Phosphate [cytosol] + Phosphatidylethanolamine (ditetradecanoyl, n-C14:0) [periplasm] | several | - | WP_004012074.1 or WP_004012104.1 | -
Phosphatidylethanolamine transport via ABC system (n-C14:1, periplasm) | ATP [cytosol] + H2O [cytosol] + Phosphatidylethanolamine (ditetradec-7-enoyl, n-C14:1) [cytosol] → ADP [cytosol] + H+ [cytosol] + Phosphate [cytosol] + Phosphatidylethanolamine (ditetradec-7-enoyl, n-C14:1) [periplasm] | several | - | WP_004012074.1 or WP_004012104.1 | -
Phosphatidylethanolamine transport via ABC system (n-C16:0, periplasm) | ATP [cytosol] + H2O [cytosol] + Phosphatidylethanolamine (dihexadecanoyl, n-C16:0) [cytosol] → ADP [cytosol] + H+ [cytosol] + Phosphate [cytosol] + Phosphatidylethanolamine (dihexadecanoyl, n-C16:0) [periplasm] | several | - | WP_004012074.1 or WP_004012104.1 or WP_004012560.1 | -
Phosphatidylethanolamine transport via ABC system (n-C16:1, periplasm) | ATP [cytosol] + H2O [cytosol] + Phosphatidylethanolamine (dihexadec-9enoyl, n-C16:1) [cytosol] → ADP [cytosol] + H+ [cytosol] + Phosphate [cytosol] + Phosphatidylethanolamine (dihexadec-9enoyl, n-C16:1) [periplasm] | several | - | WP_004012074.1 or WP_004012104.1 or WP_004012560.1 | -
Phosphatidylethanolamine transport via ABC system (n-C18:0, periplasm) | ATP [cytosol] + H2O [cytosol] + Phosphatidylethanolamine (dioctadecanoyl, n-C18:0) [cytosol] → ADP [cytosol] + H+ [cytosol] + Phosphate [cytosol] + Phosphatidylethanolamine (dioctadecanoyl, n-C18:0) [periplasm] | several | - | WP_004012074.1 or WP_004012104.1 or WP_004012560.1 | -
Phosphatidylethanolamine transport via ABC system (n-C18:1, periplasm) | ATP [cytosol] + H2O [cytosol] + Phosphatidylethanolamine (dioctadec-11-enoyl, n-C18:1) [cytosol] → ADP [cytosol] + H+ [cytosol] + Phosphate [cytosol] + Phosphatidylethanolamine (dioctadec-11-enoyl, n-C18:1) [periplasm] | several | - | WP_004012074.1 or WP_004012104.1 or WP_004012560.1 | -
Phosphatidylglycerol transport via ABC system (n-C12:0, periplasm) | ATP [cytosol] + H2O [cytosol] + Phosphatidylglycerol (didodecanoyl, n-C12:0) [cytosol] → ADP [cytosol] + H+ [cytosol] + Phosphate [cytosol] + Phosphatidylglycerol (didodecanoyl, n-C12:0) [periplasm] | several | - | WP_004012074.1 or WP_004012104.1 | -
Phosphatidylglycerol transport via ABC system (n-C14:1, periplasm) | ATP [cytosol] + H2O [cytosol] + Phosphatidylglycerol (ditetradec-7-enoyl, n-C14:1) [cytosol] → ADP [cytosol] + H+ [cytosol] + Phosphate [cytosol] + Phosphatidylglycerol (ditetradec-7-enoyl, n-C14:1) [periplasm] | several | - | WP_004012074.1 or WP_004012104.1 | -
Phosphatidylglycerol transport via ABC system (n-C16:0, periplasm) | ATP [cytosol] + H2O [cytosol] + Phosphatidylglycerol (dihexadecanoyl, n-C16:0) [cytosol] → ADP [cytosol] + H+ [cytosol] + Phosphate [cytosol] + Phosphatidylglycerol (dihexadecanoyl, n-C16:0) [periplasm] | several | - | WP_004012074.1 or WP_004012104.1 | -
Phosphatidylglycerol transport via ABC system (n-C16:1, periplasm) | ATP [cytosol] + H2O [cytosol] + Phosphatidylglycerol (dihexadec-9-enoyl, n-C16:1) [cytosol] → ADP [cytosol] + H+ [cytosol] + Phosphate [cytosol] + Phosphatidylglycerol (dihexadec-9-enoyl, n-C16:1) [periplasm] | several | - | WP_004012074.1 or WP_004012104.1 | -
Phosphatidylglycerol transport via ABC system (n-C18:0, periplasm) | ATP [cytosol] + H2O [cytosol] + Phosphatidylglycerol (dioctadecanoyl, n-C18:0) [cytosol] → ADP [cytosol] + H+ [cytosol] + Phosphate [cytosol] + Phosphatidylglycerol (dioctadecanoyl, n-C18:0) [periplasm] | several | - | WP_004012074.1 or WP_004012104.1 | -
Phosphatidylglycerol transport via ABC system (n-C18:1, periplasm) | ATP [cytosol] + H2O [cytosol] + Phosphatidylglycerol (dioctadec-11-enoyl, n-C18:1) [cytosol] → ADP [cytosol] + H+ [cytosol] + Phosphate [cytosol] + Phosphatidylglycerol (dioctadec-11-enoyl, n-C18:1) [periplasm] | several | - | WP_004012074.1 or WP_004012104.1 | -
Phosphatidylglycerophosphate transport via ABC system (n-C16:0, periplasm) | ATP [cytosol] + H2O [cytosol] + Phosphatidylglycerophosphate (dihexadecanoyl, n-C16:0) [cytosol] → ADP [cytosol] + H+ [cytosol] + Phosphate [cytosol] + Phosphatidylglycerophosphate (dihexadecanoyl, n-C16:0) [periplasm] | several | - | WP_004012074.1 or WP_004012104.1 or WP_004012560.1 | -
L-phenylalanine reversible transport via proton symport (periplasm) | H+ [periplasm] + L-Phenylalanine [periplasm] ⇌ H+ [cytosol] + L-Phenylalanine [cytosol] | several | - | F4555_RS09710 | -
Phosphate transport in via three Na+ symporter (periplasm) | 3 Sodium [periplasm] + Phosphate [periplasm] → 3 Sodium [cytosol] + Phosphate [cytosol] | several | - | - | -
Na+/Propionate symporter (periplasm) | Sodium [periplasm] + Propionate (n-C3:0) [periplasm] → Sodium [cytosol] + Propionate (n-C3:0) [cytosol] | several | - | WP_004012351.1 | -
Na+/Proline-L symporter (periplasm) | Sodium [periplasm] + L-Proline [periplasm] → Sodium [cytosol] + L-Proline [cytosol] | several | - | WP_004012351.1 | -
D-ribose transport via ABC system (periplasm) | ATP [cytosol] + H2O [cytosol] + D-Ribose [periplasm] → ADP [cytosol] + H+ [cytosol] + Phosphate [cytosol] + D-Ribose [cytosol] | several | 3.6.3.17 | F4555_RS09410 | -
L-serine via sodium symport (periplasm) | Sodium [periplasm] + L-Serine [periplasm] → Sodium [cytosol] + L-Serine [cytosol] | several | - | WP_004012340.1 | -
L-tryptophan reversible transport via proton symport (periplasm) | H+ [periplasm] + L-Tryptophan [periplasm] ⇌ H+ [cytosol] + L-Tryptophan [cytosol] | several | - | F4555_RS09710 | -
L-tyrosine reversible transport via proton symport (periplasm) | H+ [periplasm] + L-Tyrosine [periplasm] ⇌ H+ [cytosol] + L-Tyrosine [cytosol] | several | - | F4555_RS09710 | -
Uracil transport in via proton symport (periplasm) | H+ [periplasm] + Uracil [periplasm] → H+ [cytosol] + Uracil [cytosol] | several | - | WP_004013394.1 | -
L-valine reversible transport via proton symport (periplasm) | H+ [periplasm] + L-Valine [periplasm] ⇌ H+ [cytosol] + L-Valine [cytosol] | several | - | WP_004011650.1 | -
D-xylose transport in via proton symport (periplasm) | H+ [periplasm] + D-Xylose [periplasm] → H+ [cytosol] + D-Xylose [cytosol] | several | - | WP_004013809.1 | -
L-cysteine export via ABC system (cytoplasm to periplasm) | ATP [cytosol] + L-Cysteine [cytosol] + H2O [cytosol] → ADP [cytosol] + H+ [cytosol] + Phosphate [cytosol] + L-Cysteine [periplasm] | several | 3.6.3.21 | WP_004012978.1 and WP_004018278.1 | -
L-cysteine uptake via ABC system (periplasm) | ATP [cytosol] + H2O [cytosol] + L-Cysteine [periplasm] → ADP [cytosol] + L-Cysteine [cytosol] + H+ [cytosol] + Phosphate [cytosol] | several | 3.6.3.21 | F4555_RS05160 and F4555_RS03745 and WP_004013603.1 | -
D-arabinose transport via proton symport (periplasm) | H+ [periplasm] + D Arabinose [periplasm] → H+ [cytosol] + D Arabinose [cytosol] | several | - | - | -
D-arabinose transport via proton antiport (periplasm) | H+ [periplasm] + D Arabinose [cytosol] → H+ [cytosol] + D Arabinose [periplasm] | several | - | WP_004013647.1 | -
Glutathione export via ABC system (cytoplasm to periplasm) | ATP [cytosol] + Reduced glutathione [cytosol] + H2O [cytosol] → ADP [cytosol] + H+ [cytosol] + Phosphate [cytosol] + Reduced glutathione [periplasm] | several | - | WP_004012978.1 and WP_004018278.1 | -
Reduced glutathione via ABC system (periplasm) | ATP [cytosol] + H2O [cytosol] + Reduced glutathione [periplasm] → ADP [cytosol] + Reduced glutathione [cytosol] + H+ [cytosol] + Phosphate [cytosol] | several | - | WP_004011808.1 and WP_004011809.1 and F4555_RS03245 and F4555_RS03240 | -
L-threonine efflux transport via proton antiport (periplasm) | L-Threonine [cytosol] + H+ [periplasm] → H+ [cytosol] + L-Threonine [periplasm] | several | - | WP_036342853.1 | -
L-threonine  via sodium symport (periplasm) | Sodium [periplasm] + L-Threonine [periplasm] → Sodium [cytosol] + L-Threonine [cytosol] | several | - | WP_004012340.1 | -